17514 (SBRG/Pseudomonas_putida_GEMs): Alternate Carbon
Organism: an organism or community that the file does not name
3 reactions and 4 genes.
The model file names no subsystems; reactions are grouped by the subsystem or pathway that their identifiers have in BiGG, VMH, KEGG or MetaCyc, so a group may be only a fragment of its pathway.

1. Trans aconitate methyltransferase, EC 2.1.1.144
   Trans-Aconitate + S-Adenosyl-L-methionine -> E-3-carboxy-2-pentenedioate 6-methyl ester + S-Adenosyl-L-homocysteine  (cytosol)
   Genes: 12633_02008 or 12633_04498

2. Manose epimerase
   D-Mannose <-> D-Glucose  (cytosol)
   Genes: PP_1014

3. Ring_1_2_epoxyphenylacetyl_CoA thioesterase
   H2O + Ring 1,2-epoxyphenylacetyl-CoA -> CoA + Ring 1 2 epoxyphenylacetate  (cytosol)
   Genes: PP_3285